Latilactobacillus_curvatus_ELA204096_testmultiplegenomes (TheMEMOLab/SalmonMicrobialGenomeAtlas_SMGA): Cholesterol metabolism
Organism: Latilactobacillus curvatus
4 reactions and 3 genes.

reaction | equation | compartment | EC | gene rule | PMID
DMATT: Dimethylallyltranstransferase | Dimethylallyl diphosphate + Isopentenyl diphosphate → Geranyl diphosphate + Diphosphate | cytosol | 2.5.1.1 | - | -
GRTT: Geranyltranstransferase | Geranyl diphosphate + Isopentenyl diphosphate → Farnesyl diphosphate + Diphosphate | cytosol | 2.5.1.10 | Latilactobacillus_curvatus_ELA204096__testmultiplegenomes.RAST.CDS.1489 | -
FT: Farnesyltranstransferase (Trans, Trans, Cis-Geranylgeranyl Diphosphate-Generating) | Farnesyl diphosphate + Isopentenyl diphosphate → Diphosphate + trans,trans,cis-Geranylgeranyl diphosphate | cytosol | 2.5.1.- | Latilactobacillus_curvatus_ELA204096__testmultiplegenomes.RAST.CDS.1215 | -
r0488: (R)-Mevalonate:NADP+ Oxidoreductase (Coa Acylating) | CoA + (R)-mevalonate + 2 NADP+ ⇌ 2 H+ + Hydroxymethylglutaryl-CoA + 2 NADPH | cytosol | - | Latilactobacillus_curvatus_ELA204096__testmultiplegenomes.RAST.CDS.57 | -

Genes: Latilactobacillus_curvatus_ELA204096__testmultiplegenomes.RAST.CDS.1215, Latilactobacillus_curvatus_ELA204096__testmultiplegenomes.RAST.CDS.1489, Latilactobacillus_curvatus_ELA204096__testmultiplegenomes.RAST.CDS.57